SRR9205966.asm1 (Gibbons-Lab/2021_microbiome_course_data): Alginate biosynthesis
Organism: an organism or community that the file does not name
4 reactions and 2 genes.
The model file names no subsystems; reactions are grouped by the subsystem or pathway that their identifiers have in BiGG, VMH, KEGG or MetaCyc, so a group may be only a fragment of its pathway.

1. GDP mannose 6 dehydrogenase (GDPMANNDH)
   GDP-D-mannose + H2O + 2 NAD+ -> GDP D mannuronate + 3 H+ + 2 NADH  (cytosol)
   Genes: k141_78_50

2. Prealginate biosynthesis from KT2440 (PALGSKT)
   5 GDP D mannuronate [cytosol] + H2O [cytosol] -> 5 GDP [cytosol] + 5 H+ [periplasm] + Prealginate KT2440 beta 1 4 linked copolymers of beta D mannuronic acid 5 units [periplasm]

3. O Acetylation of Alginate  5 units   acetyl coa dependent (ALGAC5)
   5 Acetyl-CoA [cytosol] + Prealginate KT2440 beta 1 4 linked copolymers of beta D mannuronic acid 5 units [periplasm] -> Alginate 5 units of D mannuronate completelly acetylated [periplasm] + 5 CoA [cytosol]
   Genes: k141_42_162

4. Alginate secretion  AlgE dependent (ALGSex6)
   Alginate 5 units of D mannuronate completelly acetylated [periplasm] -> Alginate 5 units of D mannuronate completelly acetylated [extracellular space]